Glycolysis / Gluconeogenesis in Gardnerella pickettii JCP7659
Subsystem of 1261059.4 (emmamglass/bacterialvaginosis_interactions), a genome-scale metabolic model of Gardnerella pickettii JCP7659. It holds 17 reactions and 24 genes.
The model file names no subsystems; reactions are grouped by the subsystem or pathway that their identifiers have in BiGG, VMH, KEGG or MetaCyc, so a group may be only a fragment of its pathway.
Gene identifiers with a prefix, such as stur:STURON_00823, appear to be sequence matches in KEGG and can belong to other species.

reaction | equation | compartment | EC | gene rule | PMID
rxn33867_c: Phosphoglucomutase | Glucose-1-phosphate <-> D-glucose-6-phosphate | cytosol | 5.4.2.2, 5.4.2.5 | stur:STURON_00823 or gva:HMPREF0424_0298 | -
rxn34220_c: Glucose-6-Phosphate Isomerase | D-glucose-6-phosphate <-> beta-D-Glucose 6-phosphate | cytosol | 5.1.3.15, 5.3.1.9 | gvh:HMPREF9231_0314 | -
rxn33486_c: Glucose-6-Phosphate Isomerase | beta-D-Glucose 6-phosphate <-> D-fructose-6-phosphate | cytosol | 5.3.1.9 | gvh:HMPREF9231_0314 | -
rxn33404_c: Glucokinase | ATP + beta-D-Glucose <-> ADP + H+ + beta-D-Glucose 6-phosphate | cytosol | 2.7.1.1, 2.7.1.2 | pmo:Pmob_0855 or gvg:HMPREF0421_20897 or gvg:HMPREF0421_20174 | -
rxn38034_c: ALCOHOL-DEHYDROG-RXN | Ethanol + NAD <-> NADH + H+ + Acetaldehyde | cytosol | 1.1.1.1, 1.1.1.71 | gvh:HMPREF9231_0240 or gvg:HMPREF0421_20841 | -
rxn38257_c: 3-PGK | 3-Phosphoglycerate + ATP <-> 1,3-Bisphospho-D-glycerate + ADP | cytosol | 2.7.2.3 | gvg:HMPREF0421_20767 or dsd:GD606_04755 | -
rxn38113_c: 3-phosphoglyceraldehyde dehydrogenase | NAD + Phosphate + Glyceraldehyde3-phosphate <-> NADH + H+ + 1,3-Bisphospho-D-glycerate | cytosol | 1.2.1.12, 1.2.1.59 | gvg:HMPREF0421_21168 | -
rxn15095_c: Alpha-D-Glucose-1-Phosphate Phosphohydrolase | H2O + Glucose-1-phosphate -> ALPHA-D-GLUCOSE + Phosphate | cytosol | 3.1.3.10 | gvh:HMPREF9231_1023 | -
rxn38359_c: ATP:alpha-D-glucose 6-phosphotransferase | ATP + ALPHA-D-GLUCOSE <-> ADP + H+ + 6-O-phosphonato-alpha-D-glucopyranose | cytosol | 2.7.1.1, 2.7.1.2 | pmo:Pmob_0855 or gvg:HMPREF0421_20897 or gvg:HMPREF0421_20174 | -
rxn38399_c: RXN-6182 | 6-O-phosphonato-alpha-D-glucopyranose <-> 6-O-phosphonato-beta-D-fructofuranose | cytosol | 5.3.1.9 | gvh:HMPREF9231_0314 | -
rxn35234_c: 2-Phospho-D-glycerate 2,3-phosphomutase | 3-Phosphoglycerate <-> 2-Phospho-D-glycerate | cytosol | 5.4.2.1, 5.4.2.11, 5.4.2.12 | bths:CNY62_11350 or bcho:BcFMB_06125 or agf:ET445_09960 or gvg:HMPREF0421_20538 or mib:UY43_C0001G0586 | -
rxn37953_c: 14-3-2-protein | 2-Phospho-D-glycerate <-> H2O + Phosphoenolpyruvate | cytosol | 4.2.1.11 | gvg:HMPREF0421_20718 | -
rxn35242_c: ATP:pyruvate 2-O-phosphotransferase | ADP + Phosphoenolpyruvate + H+ <-> ATP + Pyruvate | cytosol | 2.7.1.40 | gvh:HMPREF9231_0596 | -
rxn31361_c: pyruvate dehydrogenase E1 component alpha subunit | Pyruvate + TPP + H+ -> CO2 + 2-Hydroxyethyl-ThPP | cytosol | 1.2.4.1, 2.2.1.6, 4.1.1.1 | gvg:HMPREF0421_20896 | -
rxn34240_c: (S)-Lactate:NAD+ oxidoreductase | L-Lactate + NAD <-> NADH + Pyruvate + H+ | cytosol | 1.1.1.27 | gva:HMPREF0424_0663 or gvg:HMPREF0421_20527 | -
rxn38097_c: 1,6-Diphosphofructose aldolase | 1,6-di-O-phosphonato-beta-D-fructofuranose <-> Glycerone-phosphate + Glyceraldehyde3-phosphate | cytosol | 4.1.2.13 | gvg:HMPREF0421_20056 | -
rxn33035_c: Triosephosphate Isomerase | Glyceraldehyde3-phosphate <-> Glycerone-phosphate | cytosol | 5.3.1.1 | gvg:HMPREF0421_20768 | -